Lactobacillus florum DSM 22689 = JCM 16035 (Tjmoutinho/Lactobacillus): Anthocyanin biosynthesis
Organism: Fructilactobacillus florum DSM 22689 = JCM 16035
6 reactions and 2 genes.
The model file names no subsystems; reactions are grouped by the subsystem or pathway that their identifiers have in BiGG, VMH, KEGG or MetaCyc, so a group may be only a fragment of its pathway.

reaction | equation | compartment | EC | gene rule | PMID
rxn07670_c: hydroxycinnamoyl-CoA:anthocyanidin 3,5-diglucoside 5-O-glucoside-6'''-O-hydroxycinnamoyltransferase | 4-Coumaroyl-CoA + Pelargonin ⇌ CoA + Pelargonidin 3-O-beta-D-glucoside 5-O-(6-coumaroyl-beta-D-glucoside) | cytosol | 2.3.1.153 | 1423745_._3_._peg_._1781 or 1423745_._3_._peg_._1782 | -
rxn07721_c: hydroxycinnamoyl-CoA:anthocyanidin 3,5-diglucoside 5-O-glucoside-6'''-O-hydroxycinnamoyltransferase | Caffeoyl-CoA + Cyanin ⇌ CoA + Cyanidin 3-glucoside 5-caffeoylglucoside | cytosol | 2.3.1.153 | 1423745_._3_._peg_._1781 or 1423745_._3_._peg_._1782 | -
rxn07734_c: hydroxycinnamoyl-CoA:anthocyanidin 3,5-diglucoside 5-O-glucoside-6'''-O-hydroxycinnamoyltransferase | Caffeoyl-CoA + Delphin ⇌ CoA + Delphinidin 3-glucoside 5-caffoyl-glucoside | cytosol | 2.3.1.153 | 1423745_._3_._peg_._1781 or 1423745_._3_._peg_._1782 | -
rxn07673_c: hydroxycinnamoyl-CoA:anthocyanidin 3,5-diglucoside 5-O-glucoside-6'''-O-hydroxycinnamoyltransferase | 4-Coumaroyl-CoA + Delphin ⇌ CoA + Delphinidin 3-O-beta-D-glucoside 5-O-(6-coumaroyl-beta-D-glucoside) | cytosol | 2.3.1.153 | 1423745_._3_._peg_._1781 or 1423745_._3_._peg_._1782 | -
rxn07720_c: hydroxycinnamoyl-CoA:anthocyanidin 3,5-diglucoside 5-O-glucoside-6'''-O-hydroxycinnamoyltransferase | Caffeoyl-CoA + Pelargonin ⇌ CoA + Pelargonidin 3-glucoside 5-caffeoylglucoside | cytosol | 2.3.1.153 | 1423745_._3_._peg_._1781 or 1423745_._3_._peg_._1782 | -
rxn07672_c: hydroxycinnamoyl-CoA:anthocyanidin 3,5-diglucoside 5-O-glucoside-6'''-O-hydroxycinnamoyltransferase | 4-Coumaroyl-CoA + Cyanin ⇌ CoA + Cyanidin 3-O-beta-D-glucoside 5-O-(6-coumaroyl-beta-D-glucoside) | cytosol | 2.3.1.153 | 1423745_._3_._peg_._1781 or 1423745_._3_._peg_._1782 | -

Genes: 1423745_._3_._peg_._1781, 1423745_._3_._peg_._1782